Riboflavin metabolism in Lactobacillus taiwanensis
Subsystem of Lactobacillus taiwanensis strain 103a (Tjmoutinho/Lactobacillus), a genome-scale metabolic model of Lactobacillus taiwanensis. It holds 7 reactions and 4 genes.
The model file names no subsystems; reactions are grouped by the subsystem or pathway that their identifiers have in BiGG, VMH, KEGG or MetaCyc, so a group may be only a fragment of its pathway.

1. D-ribulose 5-phosphate formate-lyase (L-3,4-dihydroxybutan-2-one 4-phosphate-forming) (rxn05040_c), EC 4.1.99.12
   D-Ribulose5-phosphate -> Formate + H+ + 3-4-dihydroxy-2-butanone4-phosphate  (cytosol)
   Genes: 508451_._26_._peg_._1107 and 508451_._26_._peg_._1107

2. 5-amino-6-(D-ribitylamino)uracil butanedionetransferase (rxn03080_c), EC 2.5.1.78
   4--1-D-Ribitylamino-5-aminouracil + 3-4-dihydroxy-2-butanone4-phosphate <-> 2 H2O + Phosphate + H+ + 6-7-Dimethyl-8--1-D-ribityllumazine  (cytosol)
   Genes: 508451_._26_._peg_._1106

3. GTP 7,8-8,9-dihydrolase (diphosphate-forming) (rxn00300_c), EC 3.5.4.25
   3 H2O + GTP -> PPi + Formate + 3 H+ + 2,5-Diamino-6-(5'-phosphoribosylamino)-4-pyrimidineone  (cytosol)
   Genes: 508451_._26_._peg_._1107

4. 2,5-Diamino-6-hydroxy-4-(5-phosphoribosylamino)-pyrimidine 2-aminohydrolase (rxn02475_c), EC 3.5.4.26
   H2O + H+ + 2,5-Diamino-6-(5'-phosphoribosylamino)-4-pyrimidineone -> NH3 + 5-Amino-6--5-phosphoribosylaminouracil  (cytosol)
   Genes: 508451_._26_._peg_._1108 and 508451_._26_._peg_._1108

5. 5-amino-6-(5-phosphoribitylamino)uracil:NADP+ 1'-oxidoreductase (rxn02474_c), EC 1.1.1.193
   NADP + 5-Amino-6--5-phosphoribitylaminouracil <-> NADPH + H+ + 5-Amino-6--5-phosphoribosylaminouracil  (cytosol)
   Genes: 508451_._26_._peg_._1108 or 508451_._26_._peg_._1108

6. ATP:riboflavin 5'-phosphotransferase (rxn00392_c), EC 2.7.1.26
   ATP + Riboflavin <-> ADP + FMN + H+  (cytosol)
   Genes: 508451_._26_._peg_._1001 and 508451_._26_._peg_._1001

7. ATP:FMN adenylyltransferase (rxn00122_c), EC 2.7.7.2
   ATP + FMN -> PPi + FAD  (cytosol)
   Genes: 508451_._26_._peg_._1001 and 508451_._26_._peg_._1001

Genes: 508451_._26_._peg_._1107, 508451_._26_._peg_._1001, 508451_._26_._peg_._1106, 508451_._26_._peg_._1108